# Ribosome - Variovorax sp. 38R
KEGG pathway vav03010
Organism: Variovorax sp. 38R (Prokaryotes > Bacteria > Betaproteobacteria > Variovorax)
The steps and any description are KEGG's general ones. This genome's genes are matched to them by orthology.
Only part of this genome's gene assignments is listed here.
Class: Genetic Information Processing > Translation

## Genes
  rplA (IG196_01850): large subunit ribosomal protein L1 [K02863]
  rplJ (IG196_01855): large subunit ribosomal protein L10 [K02864]
  rplK (IG196_01845): large subunit ribosomal protein L11 [K02867]
  rplN (IG196_29180): large subunit ribosomal protein L14 [K02874]
  rplO (IG196_29135): large subunit ribosomal protein L15 [K02876]
  rplP (IG196_28125): large subunit ribosomal protein L16 [K02878]
  rplQ (IG196_29100): large subunit ribosomal protein L17 [K02879]
  rplR (IG196_29150): large subunit ribosomal protein L18 [K02881]
  rplB (IG196_28145): large subunit ribosomal protein L2 [K02886]
  rplT (IG196_19525): large subunit ribosomal protein L20 [K02887]
  rplU (IG196_24130): large subunit ribosomal protein L21 [K02888]
  rplV (IG196_28135): large subunit ribosomal protein L22 [K02890]
  rplW (IG196_28150): large subunit ribosomal protein L23 [K02892]
  rplX (IG196_29175): large subunit ribosomal protein L24 [K02895]
  IG196_25440: 50S ribosomal protein L25/general stress protein Ctc [K02897]
  rpmA (IG196_24125): large subunit ribosomal protein L27 [K02899]
  rpmB (IG196_05350): large subunit ribosomal protein L28 [K02902]
  rpmC (IG196_28120): large subunit ribosomal protein L29 [K02904]
  rplC (IG196_28160): large subunit ribosomal protein L3 [K02906]
  rpmD (IG196_29140): large subunit ribosomal protein L30 [K02907]
  rpmF (IG196_06105): large subunit ribosomal protein L32 [K02911]
  rpmG (IG196_05345): large subunit ribosomal protein L33 [K02913]
  rpmH (IG196_30720): large subunit ribosomal protein L34 [K02914]
  rpmI (IG196_19530): large subunit ribosomal protein L35 [K02916]
  rpmJ (IG196_20825): large subunit ribosomal protein L36 [K02919]
  rpmJ (IG196_29125): large subunit ribosomal protein L36 [K02919]
  rplE (IG196_29170): large subunit ribosomal protein L5 [K02931]
  rplL (IG196_01860): large subunit ribosomal protein L7/L12 [K02935]
  rpsA (IG196_07895): small subunit ribosomal protein S1 [K02945]
  rpsK (IG196_29115): small subunit ribosomal protein S11 [K02948]
  rpsL (IG196_28195): small subunit ribosomal protein S12 [K02950]
  rpsM (IG196_29120): small subunit ribosomal protein S13 [K02952]
  rpsN (IG196_29165): small subunit ribosomal protein S14 [K02954]
  rpsO (IG196_20025): small subunit ribosomal protein S15 [K02956]
  rpsP (IG196_22280): small subunit ribosomal protein S16 [K02959]
  rpsQ (IG196_28115): small subunit ribosomal protein S17 [K02961]
  rpsS (IG196_28140): small subunit ribosomal protein S19 [K02965]
  rpsB (IG196_13695): small subunit ribosomal protein S2 [K02967]
  rpsT (IG196_22385): small subunit ribosomal protein S20 [K02968]
  IG196_20145: 30S ribosomal protein S21 [K02970]
  rpsC (IG196_28130): small subunit ribosomal protein S3 [K02982]
  rpsD (IG196_29110): small subunit ribosomal protein S4 [K02986]
  rpsE (IG196_29145): small subunit ribosomal protein S5 [K02988]
  rpsF (IG196_10165): small subunit ribosomal protein S6 [K02990]
  rpsG (IG196_28190): small subunit ribosomal protein S7 [K02992]
  rpsH (IG196_29160): small subunit ribosomal protein S8 [K02994]
  rpsI (IG196_27005): small subunit ribosomal protein S9 [K02996]
